A KEGG organism pathway
Organism: Corynebacterium callunae (Prokaryotes > Bacteria > Actinomycetota > Corynebacterium)
Projected from a reference pathway through KEGG orthologs, so not all of it need apply to this organism.

## Reaction sequence 1
1. ADP => dADP. dADP + Thioredoxin disulfide + H2O <=> Thioredoxin + ADP (R02017, EC 1.17.4.1). Catalysed by ribonucleoside-diphosphate reductase alpha chain: H924_10625; ribonucleoside-diphosphate reductase beta chain: nrdF (H924_10610).
2. dADP <=> dATP. ATP + dADP <=> ADP + dATP (R01137, EC 2.7.4.6). Catalysed by nucleoside-diphosphate kinase: ndk (H924_09980).
3. New starting compound: GDP => dGDP. dGDP + Thioredoxin disulfide + H2O <=> GDP + Thioredoxin (R02019, EC 1.17.4.1). Catalysed by ribonucleoside-diphosphate reductase alpha chain: H924_10625; ribonucleoside-diphosphate reductase beta chain: nrdF.
4. dGDP <=> dGTP. ATP + dGDP <=> ADP + dGTP (R01857, EC 2.7.4.6). Catalysed by nucleoside-diphosphate kinase: ndk.
5. New starting compound: CDP => dCDP. dCDP + Thioredoxin disulfide + H2O <=> Thioredoxin + CDP (R02024, EC 1.17.4.1). Catalysed by ribonucleoside-diphosphate reductase alpha chain: H924_10625; ribonucleoside-diphosphate reductase beta chain: nrdF.
6. dCDP <=> dCTP. ATP + dCDP <=> ADP + dCTP (R02326, EC 2.7.4.6). Catalysed by nucleoside-diphosphate kinase: ndk.
7. New starting compound: UDP <=> dUDP. dUDP + Thioredoxin disulfide + H2O <=> Thioredoxin + UDP (R02018, EC 1.17.4.1). Catalysed by ribonucleoside-diphosphate reductase alpha chain: H924_10625; ribonucleoside-diphosphate reductase beta chain: nrdF.
8. dUDP <=> dUTP. ATP + dUDP <=> ADP + dUTP (R02331, EC 2.7.4.6). Catalysed by nucleoside-diphosphate kinase: ndk.

## Reaction sequence 2
1. UDP <=> dUDP. Reaction R02018 (H924_10625, nrdF), as in step 7 of reaction sequence 1.
2. dUDP <=> dUTP. Reaction R02331 (ndk), as in step 8 of reaction sequence 1.
3. dUTP => dUMP. dUTP + H2O <=> dUMP + Diphosphate (R02100, EC 3.6.1.23). Catalysed by dUTP diphosphatase: dut (H924_07970).
4. dUMP => dTMP. dUMP + 5,10-Methylenetetrahydrofolate <=> Dihydrofolate + dTMP (R02101, EC 2.1.1.45). Catalysed by thymidylate synthase: thyA (H924_04050). Alternatively: 5,10-Methylenetetrahydrofolate + dUMP + NADPH + H+ <=> Tetrahydrofolate + dTMP + NADP+ (R06613, EC 2.1.1.148). Catalysed by thymidylate synthase (FAD): thyX (H924_08280).
5. dTMP => dTDP. ATP + dTMP <=> ADP + dTDP (R02094, EC 2.7.4.9). Catalysed by dTMP kinase: H924_03405.
6. dTDP <=> dTTP. ATP + dTDP <=> ADP + dTTP (R02093, EC 2.7.4.6). Catalysed by nucleoside-diphosphate kinase: ndk.

## Reaction sequence 3
1. IMP => Xanthosine 5'-phosphate. IMP + NAD+ + H2O <=> Xanthosine 5'-phosphate + NADH + H+ (R01130, EC 1.1.1.205). Catalysed by IMP dehydrogenase: H924_02890, H924_02895.
2. Xanthosine 5'-phosphate => GMP. ATP + Xanthosine 5'-phosphate + Ammonia <=> AMP + Diphosphate + GMP (R01230, EC 6.3.5.2). Catalysed by GMP synthase (glutamine-hydrolysing): guaA (H924_02905), H924_07040. Alternatively: ATP + Xanthosine 5'-phosphate + L-Glutamine + H2O <=> AMP + Diphosphate + GMP + L-Glutamate (R01231, EC 6.3.5.2). Catalysed by GMP synthase (glutamine-hydrolysing): guaA, H924_07040.
3. GMP <=> GDP. ATP + GMP <=> ADP + GDP (R00332, EC 2.7.4.8). Catalysed by guanylate kinase: gmk (H924_07600).
4. GDP <=> GTP. ATP + GDP <=> ADP + GTP (R00330, EC 2.7.4.6). Catalysed by nucleoside-diphosphate kinase: ndk.

## Reaction sequence 4
1. UMP <=> UDP. ATP + UMP <=> ADP + UDP (R00158, EC 2.7.4.22). Catalysed by uridylate kinase: pyrH (H924_08545).
2. UDP <=> UTP. ATP + UDP <=> ADP + UTP (R00156, EC 2.7.4.6). Catalysed by nucleoside-diphosphate kinase: ndk.
3. UTP => CTP. ATP + UTP + Ammonia <=> ADP + Orthophosphate + CTP (R00571, EC 6.3.4.2). Catalysed by CTP synthase: pyrG (H924_06535). Alternatively: ATP + UTP + L-Glutamine + H2O <=> ADP + Orthophosphate + CTP + L-Glutamate (R00573, EC 6.3.4.2). Catalysed by CTP synthase: pyrG.
4. CTP <=> CDP. ATP + CDP <=> ADP + CTP (R00570, EC 2.7.4.6). Catalysed by nucleoside-diphosphate kinase: ndk.

## Reaction sequence 5
1. IMP => N6-(1,2-Dicarboxyethyl)-AMP. GTP + IMP + L-Aspartate <=> GDP + Orthophosphate + N6-(1,2-Dicarboxyethyl)-AMP (R01135, EC 6.3.4.4). Catalysed by adenylosuccinate synthase: H924_11660.
2. N6-(1,2-Dicarboxyethyl)-AMP => AMP. N6-(1,2-Dicarboxyethyl)-AMP <=> Fumarate + AMP (R01083, EC 4.3.2.2). Catalysed by adenylosuccinate lyase: H924_10915.
3. AMP <=> ADP. ATP + AMP <=> 2 ADP (R00127, EC 2.7.4.3). Catalysed by adenylate kinase: adk (H924_02580).
4. ADP <=> ATP. ATP + NDP <=> ADP + Nucleoside triphosphate (R00331, EC 2.7.4.6). Catalysed by nucleoside-diphosphate kinase: ndk.

## Reaction sequence 6 (genes listed for only part of it)
1. AMP => IMP. Reaction R00181. No gene is listed for this step.
2. IMP => Inosine. IMP + H2O <=> Inosine + Orthophosphate (R01126, EC 3.1.3.5). Catalysed by 5'-nucleotidase: H924_01400; 5'-nucleotidase: H924_09490.
3. From the substrate of step 1: AMP => Adenosine. AMP + H2O <=> Adenosine + Orthophosphate (R00183, EC 3.1.3.5). Catalysed by 5'-nucleotidase: H924_01400; 5'-nucleotidase: H924_09490.
4. Adenosine => Inosine. Adenosine + H2O <=> Inosine + Ammonia (R01560, EC 3.5.4.4). Catalysed by purine-nucleoside/S-methyl-5'-thioadenosine phosphorylase / adenosine deaminase: H924_09060.
5. Inosine <=> Hypoxanthine. Inosine + Orthophosphate <=> Hypoxanthine + alpha-D-Ribose 1-phosphate (R01863, EC 2.4.2.1). Catalysed by purine-nucleoside/S-methyl-5'-thioadenosine phosphorylase / adenosine deaminase: H924_09060.
6. Hypoxanthine => Xanthine. Reaction R01768 or R01769. No gene is listed for this step.
7. Xanthine => Urate. Reaction R02103 or R02107. No gene is listed for this step.

## Reaction sequence 7 (genes listed for only part of it)
1. GMP => Guanosine. GMP + H2O <=> Guanosine + Orthophosphate (R01227, EC 3.1.3.5). Catalysed by 5'-nucleotidase: H924_01400; 5'-nucleotidase: H924_09490.
2. Guanosine <=> Guanine. Guanosine + Orthophosphate <=> Guanine + alpha-D-Ribose 1-phosphate (R02147, EC 2.4.2.1). Catalysed by purine-nucleoside/S-methyl-5'-thioadenosine phosphorylase / adenosine deaminase: H924_09060.
3. Guanine => Xanthine. Reaction R01676. No gene is listed for this step.
4. Xanthine => Urate. Reaction R02103 or R02107. No gene is listed for this step.

## Further reactions
AMP => Adenine. AMP + H2O <=> Adenine + D-Ribose 5-phosphate (R00182, EC 3.2.2.4). Catalysed by AMP nucleosidase: H924_00530.
Adenine <=> AMP. AMP + Diphosphate <=> Adenine + 5-Phospho-alpha-D-ribose 1-diphosphate (R00190, EC 2.4.2.7). Catalysed by adenine phosphoribosyltransferase: H924_07825.
Hypoxanthine => IMP. IMP + Diphosphate <=> Hypoxanthine + 5-Phospho-alpha-D-ribose 1-diphosphate (R01132, EC 2.4.2.8). Catalysed by hypoxanthine phosphoribosyltransferase: H924_11310.
GMP => IMP. IMP + Ammonia + NADP+ <=> GMP + NADPH + H+ (R01134, EC 1.7.1.7). Catalysed by GMP reductase: H924_11240.
dGTP => Deoxyguanosine. dGTP + H2O <=> Deoxyguanosine + Triphosphate (R01856, EC 3.1.5.1). Catalysed by dGTPase: H924_09555.
dGMP => Deoxyguanosine. dGMP + H2O <=> Deoxyguanosine + Orthophosphate (R01968, EC 3.1.3.5). Catalysed by 5'-nucleotidase: H924_01400; 5'-nucleotidase: H924_09490.
Guanine => GMP. GMP + Diphosphate <=> Guanine + 5-Phospho-alpha-D-ribose 1-diphosphate (R01229, EC 2.4.2.8). Catalysed by hypoxanthine phosphoribosyltransferase: H924_11310.
dGMP <=> dGDP. ATP + dGMP <=> ADP + dGDP (R02090, EC 2.7.4.8). Catalysed by guanylate kinase: gmk.
Cytosine => Uracil. Cytosine + H2O <=> Uracil + Ammonia (R00974, EC 3.5.4.1). Catalysed by cytosine/creatinine deaminase: H924_00495.
Uracil => UMP. UMP + Diphosphate <=> Uracil + 5-Phospho-alpha-D-ribose 1-diphosphate (R00966, EC 2.4.2.9). Catalysed by uracil phosphoribosyltransferase: upp (H924_03170); pyrimidine operon attenuation protein / uracil phosphoribosyltransferase: H924_07635.
UMP => Uridine. UMP + H2O <=> Uridine + Orthophosphate (R00963, EC 3.1.3.5). Catalysed by 5'-nucleotidase: H924_01400; 5'-nucleotidase: H924_09490.
Uridine => Uracil. Uridine + H2O <=> Uracil + D-Ribose (R01080, EC 3.2.2.3). Catalysed by inosine/uridine nucleosidase: H924_06285.
CMP => Cytidine. CMP + H2O <=> Cytidine + Orthophosphate (R00511, EC 3.1.3.5). Catalysed by 5'-nucleotidase: H924_01400; 5'-nucleotidase: H924_09490.
CMP <=> CDP. ATP + CMP <=> ADP + CDP (R00512, EC 2.7.4.25). Catalysed by CMP/dCMP kinase: cmk (H924_06580).
dUMP => dUDP. ATP + dUMP <=> ADP + dUDP (R02098, EC 2.7.4.9). Catalysed by dTMP kinase: H924_03405.
dUMP => Deoxyuridine. dUMP + H2O <=> Deoxyuridine + Orthophosphate (R02102, EC 3.1.3.5). Catalysed by 5'-nucleotidase: H924_01400; 5'-nucleotidase: H924_09490.
dCMP => Deoxycytidine. dCMP + H2O <=> Deoxycytidine + Orthophosphate (R01664, EC 3.1.3.5). Catalysed by 5'-nucleotidase: H924_01400; 5'-nucleotidase: H924_09490.
dCMP <=> dCDP. ATP + dCMP <=> ADP + dCDP (R01665, EC 2.7.4.25). Catalysed by CMP/dCMP kinase: cmk.
dCTP => dUTP. dCTP + H2O <=> dUTP + Ammonia (R02325, EC 3.5.4.13). Catalysed by dCTP deaminase: dcd (H924_11960).
dTMP => Thymidine. dTMP + H2O <=> Thymidine + Orthophosphate (R01569, EC 3.1.3.5). Catalysed by 5'-nucleotidase: H924_01400; 5'-nucleotidase: H924_09490.
dTTP => dTMP. dTTP + H2O <=> dTMP + Diphosphate (R11323, EC 3.6.1.-). Catalysed by nucleoside triphosphate pyrophosphatase: H924_03235.
Inosine => Hypoxanthine. Inosine + H2O <=> Hypoxanthine + D-Ribose (R01770, EC 3.2.2.1, 3.2.2.2). Catalysed by purine nucleosidase: H924_11900; inosine/uridine nucleosidase: H924_06285.
Adenosine => Adenine. Adenosine + H2O <=> Adenine + D-Ribose (R01245, EC 3.2.2.1). Catalysed by purine nucleosidase: H924_11900.
Adenosine <=> Adenine. Adenosine + Orthophosphate <=> Adenine + alpha-D-Ribose 1-phosphate (R01561, EC 2.4.2.1). Catalysed by purine-nucleoside/S-methyl-5'-thioadenosine phosphorylase / adenosine deaminase: H924_09060.
Xanthine => Xanthosine 5'-phosphate. Xanthosine 5'-phosphate + Diphosphate <=> Xanthine + 5-Phospho-alpha-D-ribose 1-diphosphate (R02142, EC 2.4.2.8). Catalysed by hypoxanthine phosphoribosyltransferase: H924_11310.
Xanthosine 5'-phosphate => Xanthosine. Xanthosine 5'-phosphate + H2O <=> Xanthosine + Orthophosphate (R02719, EC 3.1.3.5). Catalysed by 5'-nucleotidase: H924_01400; 5'-nucleotidase: H924_09490.
Xanthosine => Xanthine. Xanthosine + H2O <=> Xanthine + D-Ribose (R02143, EC 3.2.2.1). Catalysed by purine nucleosidase: H924_11900.
UTP => UMP. UTP + H2O <=> UMP + Diphosphate (R00662, EC 3.6.1.-). Catalysed by nucleoside triphosphate pyrophosphatase: H924_03235.
CTP => CMP. CTP + H2O <=> CMP + Diphosphate (R00515, EC 3.6.1.-). Catalysed by nucleoside triphosphate pyrophosphatase: H924_03235.
Guanosine => Guanine. Guanosine + H2O <=> Guanine + D-Ribose (R01677, EC 3.2.2.1). Catalysed by purine nucleosidase: H924_11900.
XTP => Xanthosine 5'-phosphate. XTP + H2O <=> Xanthosine 5'-phosphate + Diphosphate (R02720, EC 3.6.1.66). Catalysed by XTP/dITP diphosphohydrolase: H924_10520.
dIDP <=> dITP. ATP + dIDP <=> ADP + dITP (R03530, EC 2.7.4.6). Catalysed by nucleoside-diphosphate kinase: ndk.
dITP => 2'-Deoxyinosine 5'-phosphate. dITP + H2O <=> 2'-Deoxyinosine 5'-phosphate + Diphosphate (R03531, EC 3.6.1.66). Catalysed by XTP/dITP diphosphohydrolase: H924_10520.
2'-Deoxyinosine 5'-phosphate => Deoxyinosine. 2'-Deoxyinosine 5'-phosphate + H2O <=> Deoxyinosine + Orthophosphate (R12958, EC 3.1.3.5). Catalysed by 5'-nucleotidase: H924_01400; 5'-nucleotidase: H924_09490.
IDP <=> ITP. ATP + IDP <=> ADP + ITP (R00722, EC 2.7.4.6). Catalysed by nucleoside-diphosphate kinase: ndk.
dAMP <=> dADP. ATP + dAMP <=> ADP + dADP (R01547, EC 2.7.4.3). Catalysed by adenylate kinase: adk.
dAMP => Deoxyadenosine. dAMP + H2O <=> Deoxyadenosine + Orthophosphate (R02088, EC 3.1.3.5). Catalysed by 5'-nucleotidase: H924_01400; 5'-nucleotidase: H924_09490.

The pathway described above: Nucleotide metabolism - Corynebacterium callunae
KEGG pathway ccn01232
Class: Pathway map

## Modules complete in this genome
Adenine ribonucleotide biosynthesis, IMP => ADP,ATP (M00049)
Guanine ribonucleotide biosynthesis, IMP => GDP,GTP (M00050)
Pyrimidine ribonucleotide biosynthesis, UMP => UDP/UTP,CDP/CTP (M00052)
Deoxyribonucleotide biosynthesis, ADP/GDP/CDP/UDP => dATP/dGTP/dCTP/dUTP (M00053)
Pyrimidine deoxyribonucleotide biosynthesis, UDP => dTTP (M00938)
